# Ubiquinone and other terpenoid-quinone biosynthesis - Blattabacterium sp. (Cryptocercus kyebangensis)
KEGG pathway blck00130
Organism: Blattabacterium sp. (Cryptocercus kyebangensis) (Prokaryotes > Bacteria > Bacteroidota > Blattabacterium)
Genes are placed on KEGG's reference pathway by orthology. The organism may not use every step.
Class: Metabolism > Metabolism of cofactors and vitamins

Reactions:
Chorismate <=> Isochorismate (R01717, EC 5.4.4.2). Catalysed by isochorismate synthase: DM815_00940.
Isochorismate => 2-Succinyl-5-enolpyruvyl-6-hydroxy-3-cyclohexene-1-carboxylate. Isochorismate + 2-Oxoglutarate <=> 2-Succinyl-5-enolpyruvyl-6-hydroxy-3-cyclohexene-1-carboxylate + CO2 (R08165, EC 2.2.1.9). Catalysed by 2-succinyl-5-enolpyruvyl-6-hydroxy-3-cyclohexene-1-carboxylate synthase: menD (DM815_00280).
2-Succinylbenzoate => 2-Succinylbenzoyl-CoA. ATP + 2-Succinylbenzoate + CoA <=> AMP + Diphosphate + 2-Succinylbenzoyl-CoA (R04030, EC 6.2.1.26). Catalysed by o-succinylbenzoate---CoA ligase: DM815_01340.
2-Succinylbenzoyl-CoA <=> 1,4-Dihydroxy-2-naphthoyl-CoA. 2-Succinylbenzoyl-CoA <=> 1,4-Dihydroxy-2-naphthoyl-CoA + H2O (R07263, EC 4.1.3.36). Catalysed by naphthoate synthase: DM815_01320.
1,4-Dihydroxy-2-naphthoyl-CoA => 1,4-Dihydroxy-2-naphthoate. 1,4-Dihydroxy-2-naphthoyl-CoA + H2O <=> 1,4-Dihydroxy-2-naphthoate + CoA (R07262, EC 3.1.2.28). Catalysed by 1,4-dihydroxy-2-naphthoyl-CoA hydrolase: DM815_00935.
